A KEGG organism pathway
Organism: Xanthomonas campestris pv. raphani (Prokaryotes > Bacteria > other Gammaproteobacteria > Xanthomonas)
Projected from a reference pathway through KEGG orthologs, so not all of it need apply to this organism.

Interactions and regulation (reference wiring, genes placed by orthology):
- Key: -> activation, -| inhibition, => induced expression, =| repressed expression, --- binding, -+- dissociation, ..> indirect effect, -/- lost interaction, ... state change.
- moaD -> moaE

Genes:
- XCR_1811: 3-mercaptopyruvate sulfurtransferase [K01011; EC 2.8.1.1, 2.8.1.2]
- trmU (XCR_2243): tRNA (5-methylaminomethyl-2-thiouridylate)-methyltransferase [K00566; EC 2.8.1.13]
- moaE (XCR_1199): molybdopterin converting factor, subunit 2 [K03635; EC 2.8.1.12]
- moaA (XCR_1195): molybdenum cofactor biosynthesis protein A [K03639; EC 4.1.99.22]
- moaD (XCR_1198): molybdopterin converting factor, subunit 1 [K03636]
- moaC (XCR_1197): molybdenum cofactor biosynthesis protein C [K03637; EC 4.6.1.17]
- moaB (XCR_1055): molybdenum cofactor biosynthesis protein B [K03638; EC 2.7.7.75]
- XCR_3486: conserved domain protein [K03154]

Name of this pathway: Sulfur relay system - Xanthomonas campestris pv. raphani
KEGG pathway xcp04122
Class: Genetic Information Processing > Folding, sorting and degradation
